Glutamate metabolism in Bifidobacterium longum longum JDM301
Subsystem of AGORA2 Bifidobacterium longum longum JDM301, a genome-scale metabolic model of Bifidobacterium longum longum JDM301, version 2.01. It holds 8 reactions and 9 genes.

- D-Glutamate ⇌ L-glutamate in the cytosol. glutamate racemase (EC 5.1.1.3), encoded by 759350.3.1364.peg.
- 2-Oxoglutarate + L-alanine ⇌ L-glutamate + Pyruvate in the cytosol. L-Alanine Transaminase (EC 2.6.1.2), encoded by 759350.3.1045.peg.
- ATP + L-glutamate + Ammonium → ADP + L-glutamine + H+ + phosphate in the cytosol. Glutamine Synthetase (EC 6.3.1.2), encoded by 759350.3.1306_18.peg or 759350.3.622_18.peg.
- 2 L-glutamate + NADP+ ⇌ 2-Oxoglutarate + L-glutamine + H+ + NADPH in the cytosol. L-Glutamate:NADP+ oxidoreductase (transaminating) (EC 1.4.1.13), encoded by 759350.9.peg.944 and 759350.9.peg.943.
- L-glutamate + H2O + NADP+ ⇌ 2-Oxoglutarate + H+ + NADPH + Ammonium in the cytosol. glutamate dehydrogenase (NADP) (EC 1.4.1.4), encoded by 759350.3.9_8.peg.
- 2-Oxoglutarate + L-glutamine + H+ + NADH → 2 L-glutamate + NAD+ in the cytosol. glutamate synthase (NADH2) (EC 1.4.1.13), encoded by 759350.3.908_1.peg or 759350.3.909_2.peg.
- L-glutamate + H+ → 4-Aminobutanoate + CO2 in the cytosol. Glutamate Decarboxylase (EC 4.1.1.15), no gene assigned.
- 2-Oxoglutarate + L-glutamine + H+ + NADPH → 2 L-glutamate + NADP+ in the cytosol. glutamate synthase (NADPH) (EC 1.4.1.13), encoded by 759350.9.peg.943 and 759350.9.peg.944.

Genes: 759350.3.1045.peg, 759350.3.1306_18.peg, 759350.3.622_18.peg, 759350.3.9_8.peg, 759350.9.peg.944, 759350.9.peg.943, 759350.3.1364.peg, 759350.3.908_1.peg, 759350.3.909_2.peg